Lactobacillus bifermentans DSM 20003 (Tjmoutinho/Lactobacillus): Streptomycin biosynthesis
Organism: Loigolactobacillus bifermentans DSM 20003
4 reactions and 5 genes.
The model file names no subsystems; reactions are grouped by the subsystem or pathway that their identifiers have in BiGG, VMH, KEGG or MetaCyc, so a group may be only a fragment of its pathway.

- dTDPglucose -> H2O + dTDP-4-oxo-6-deoxy-D-glucose in the cytosol. dTDPglucose 4,6-hydro-lyase (EC 4.2.1.46), encoded by 1423726_._3_._peg_._1107.
- H2O + Inositol 3-phosphate -> Phosphate + L-Inositol in the cytosol. 1D-myo-Inositol 3-phosphate phosphohydrolase (EC 3.1.3.25), encoded by 1423726_._3_._peg_._260.
- ATP + Streptomycin <-> ADP + Streptomycin 6-phosphate in the cytosol. ATP:streptomycin 6-phosphotransferase (EC 2.7.1.72), encoded by 1423726_._3_._peg_._2874 or 1423726_._3_._peg_._3200.
- ATP + D-Glucose <-> ADP + H+ + D-glucose-6-phosphate in the cytosol. ATP:D-glucose 6-phosphotransferase (EC 2.7.1.1, 2.7.1.2), encoded by 1423726_._3_._peg_._2724.

Genes: 1423726_._3_._peg_._1107, 1423726_._3_._peg_._260, 1423726_._3_._peg_._2874, 1423726_._3_._peg_._3200, 1423726_._3_._peg_._2724